Cardiolipin Biosynthesis CL(16:0/16:0/24:0/25:0) (SMP0663994)

Organism: Rattus norvegicus
Category: Metabolite Pathway / Metabolic
Propagated by homology from SMP0223479

Description:
Cardiolipin (CL) is an important component of the inner mitochondrial membrane where it constitutes about 20% of the total lipid composition. It is essential for the optimal function of numerous enzymes that are involved in mitochondrial energy metabolism (Wikipedia). Cardiolipin biosynthesis occurs mainly in the mitochondria, but there also exists an alternative synthesis route for CDP-diacylglycerol that takes place in the endoplasmic reticulum. This second route may supplement this pathway. All membrane-localized enzymes are coloured dark green in the image. First, dihydroxyacetone phosphate (or glycerone phosphate) from glycolysis is used by the cytosolic enzyme glycerol-3-phosphate dehydrogenase [NAD(+)] to synthesize sn-glycerol 3-phosphate. Second, the mitochondrial outer membrane enzyme glycerol-3-phosphate acyltransferase esterifies an acyl-group to the sn-1 position of sn-glycerol 3-phosphate to form 1-acyl-sn-glycerol 3-phosphate (lysophosphatidic acid or LPA). Third, the enzyme 1-acyl-sn-glycerol-3-phosphate acyltransferase converts LPA into phosphatidic acid (PA or 1,2-diacyl-sn-glycerol 3-phosphate) by esterifying an acyl-group to the sn-2 position of the glycerol backbone. PA is then transferred to the inner mitochondrial membrane to continue cardiolipin synthesis. Fourth, magnesium-dependent phosphatidate cytidylyltransferase catalyzes the conversion of PA into CDP-diacylglycerol. Fifth, CDP-diacylglycerol--glycerol-3-phosphate 3-phosphatidyltransferase synthesizes phosphatidylglycerophosphate (PGP). Sixth, phosphatidylglycerophosphatase and protein-tyrosine phosphatase dephosphorylates PGP to form phosphatidylglycerol (PG). Last, cardiolipin synthase catalyzes the synthesis of cardiolipin by transferring a phosphatidyl group from a second CDP-diacylglycerol to PG. It requires a divalent metal cation cofactor.

References:
PMID 15057822, PMID 22673903, PMID 15489334, PMID 15632090